De Novo Triacylglycerol Biosynthesis TG(i-22:0/17:0/i-16:0) (SMP0041775, PW042679)

Organism: Homo sapiens
Category: Metabolite Pathway / Metabolic

Reactions:
1. NADH + Dihydroxyacetone phosphate + Hydrogen Ion => NAD + Glycerol 3-phosphate; catalyst: Glycerol-3-phosphate dehydrogenase [NAD(+)], cytoplasmic (GPD1)
2. Isodocosanoyl-CoA + Glycerol 3-phosphate => Coenzyme A + LPA(i-22:0/0:0); catalyst: Glycerol-3-phosphate acyltransferase 1, mitochondrial (GPAM)
3. Heptadecanoyl-CoA + LPA(i-22:0/0:0) => Coenzyme A + PA(i-22:0/17:0); catalyst: 1-acyl-sn-glycerol-3-phosphate acyltransferase alpha (AGPAT1)
4. Water + PA(i-22:0/17:0) => DG(i-22:0/17:0/0:0) + Phosphate; catalyst: Phosphatidate phosphatase LPIN1 (LPIN1)
5. DG(i-22:0/17:0/0:0) + Isohexadecanoyl-CoA => Coenzyme A + TG(i-22:0/17:0/i-16:0); catalyst: Diacylglycerol O-acyltransferase 1 (DGAT1)

Linked pathways:
Glycolysis via Dihydroxyacetone phosphate

Proteins:
Glycerol-3-phosphate acyltransferase 1, mitochondrial (GPAM, Q9HCL2); Glycerol-3-phosphate dehydrogenase [NAD(+)], cytoplasmic (GPD1, P21695); 1-acyl-sn-glycerol-3-phosphate acyltransferase alpha (AGPAT1, Q99943); Diacylglycerol O-acyltransferase 1 (DGAT1, O75907); Phosphatidate phosphatase LPIN1 (LPIN1, Q14693)

Metabolites:
Coenzyme A; DG(i-22:0/17:0/0:0); Dihydroxyacetone phosphate; Glycerol 3-phosphate; Heptadecanoyl-CoA; Hydrogen Ion; Isodocosanoyl-CoA; Isohexadecanoyl-CoA; LPA(i-22:0/0:0); NAD; NADH; PA(i-22:0/17:0); Phosphate; TG(i-22:0/17:0/i-16:0); Water

Description:
A triglyceride (TG, triacylglycerol, TAG, or triacylglyceride) is an ester derived from glycerol and three fatty acids. Triglycerides are the main constituents of body fat in humans and other animals, as well as vegetable fat. They are also present in the blood to enable the bidirectional transference of adipose fat and blood glucose from the liver, and are a major component of human skin oils. (Wikipedia) De novo biosynthesis of triglycerides is also known as the phosphatidic acid pathway, and it is mainly associated with the liver and adipose tissue. All membrane-localized enzymes are coloured dark green in the image. First, dihydroxyacetone phosphate (or glycerone phosphate) from glycolysis is used by the cytosolic enzyme glycerol-3-phosphate dehydrogenase [NAD(+)] to synthesize sn-glycerol 3-phosphate. Second, the mitochondrial outer membrane enzyme glycerol-3-phosphate acyltransferase esterifies an acyl-group to the sn-1 position of sn-glycerol 3-phosphate to form 1-acyl-sn-glycerol 3-phosphate (lysophosphatidic acid or LPA). The next three steps are localized to the endoplasmic reticulum membrane. The enzyme 1-acyl-sn-glycerol-3-phosphate acyltransferase converts LPA into phosphatidic acid (1,2-diacyl-sn-glycerol 3-phosphate) by esterifying an acyl-group to the sn-2 position of the glycerol backbone. Next, magnesium-dependent phosphatidate phosphatase catalyzes the conversion of phosphatidic acid into diacylglycerol. Last, the enzyme diacylglycerol O-acyltransferase synthesizes triacylglycerol from diacylglycerol and a fatty acyl-CoA.

References:
PMID 18238778, PMID 21873652, PMID 16214399, PMID 8944226, PMID 24549054, PMID 7772607, PMID 14702039, PMID 17974005